One subsystem of L_rhamnosus_GG (BioSystemsUM/lab_models), a genome-scale metabolic model of an organism or community that the file does not name: 4 reactions and 4 genes.
The model file names no subsystems; reactions are grouped by the subsystem or pathway that their identifiers have in BiGG, VMH, KEGG or MetaCyc, so a group may be only a fragment of its pathway.

1. 4-Amino-5-hydroxymethyl-2-methylpyrimidine diphosphate + 2-(2-Carboxy-4-methylthiazol-5-yl)ethyl phosphate <=> Thiamin monophosphate + Diphosphate + CO2
   2-(2-Carboxy-4-methylthiazol-5-yl)ethyl phosphate + 2-Methyl-4-amino-5-hydroxymethylpyrimidine diphosphate ⇌ CO2 + H+ + Diphosphate + Thiamin monophosphate  (cytoplasm)
   Genes: LG00369
   KEGG R10712

2. Thiamin monophosphate + H2O => Thiamine + Orthophosphate
   H2O + Thiamin monophosphate → Phosphate + Thiamin  (cytoplasm)
   Genes: LG01666
   KEGG R02135

3. Thiamine diphosphokinase, EC 2.7.6.2
   ATP + Thiamin → AMP + H+ + Thiamine diphosphate  (cytoplasm)
   Genes: LG01030

4. Thiamine + H2O => 4-Amino-5-hydroxymethyl-2-methylpyrimidine + 5-(2-Hydroxyethyl)-4-methylthiazole + H+
   H2O + Thiamin ⇌ 4-Amino-5-hydroxymethyl-2-methylpyrimidine + 4-Methyl-5-(2-hydroxyethyl)-thiazole + H+  (cytoplasm)
   Genes: LG00366
   KEGG R02133

Subsystem: Thiamine metabolism